One subsystem of Path2Models BMID000000141512, a genome-scale metabolic model of Sphingopyxis alaskensis (strain DSM 13593 / LMG 18877 / RB2256): 3 reactions and 1 gene.
The model assigns no subsystems; reactions are grouped by the KEGG pathway of their KEGG reaction, so a group may be only a fragment of its pathway. Arrows are two-way because the pipeline did not curate directions.

- (25R)-3alpha,7alpha-dihydroxy-5beta-cholestan-26-oyl-CoA(4-) <-> (25S)-3α,7α-dihydroxy-5β-cholestanoyl-CoA in the intracellular. 3alpha,7alpha-dihydroxy-5beta-cholestanoyl-CoA 25-epimerase (EC 5.1.99.4), encoded by Sala_1242.
- (25R)-3alpha,7alpha,12alpha-trihydroxy-5beta-cholestan-26-oyl-CoA(4-) <-> (25S)-3α,7α,12α-trihydroxy-5β-cholestanoyl-CoA in the intracellular. 3alpha,7alpha,12alpha-trihydroxy-5beta-cholestan-26-oyl-CoA 25-epimerase (EC 5.1.99.4), encoded by Sala_1242.
- glycocholate + H2O <-> glycine + cholate in the intracellular. Glycocholate amidohydrolase (EC 3.5.1.24), no gene assigned.

Subsystem: Primary bile acid biosynthesis